One subsystem of Path2Models BMID000000140650, a genome-scale metabolic model of Chloroflexus aurantiacus (strain ATCC 29364 / DSM 637 / Y-400-fl): 11 reactions and 10 genes.
The model assigns no subsystems; reactions are grouped by the KEGG pathway of their KEGG reaction, so a group may be only a fragment of its pathway. Arrows are two-way because the pipeline did not curate directions.

1. ATP:thiamine-diphosphate phosphotransferase, EC 2.7.4.15, 2.7.6.2
   Thiamin triphosphate + ADP <=> ATP + Thiamine diphosphate  (intracellular)
   Genes: Chy400_3321

2. ATP:thiamine diphosphotransferase, EC 2.7.6.2
   H(+) + AMP + Thiamine diphosphate <=> ATP + Thiamine  (intracellular)
   Genes: Chy400_3321

3. Thiamin hydrolase, EC 3.5.99.2
   H2O + Thiamine <=> H(+) + 4-amino-5-hydroxymethyl-2-methylpyrimidine + 5-(2-hydroxyethyl)-4-methylthiazole  (intracellular)
   Genes: Chy400_0862

4. ATP:4-amino-5-hydroxymethyl-2-methylpyrimidine 5-phosphotransferase, EC 2.7.1.49
   H(+) + ADP + 4-amino-2-methyl-5-phosphonatomethylpyrimidine(2-) <=> ATP + 4-amino-5-hydroxymethyl-2-methylpyrimidine  (intracellular)
   Genes: Chy400_0399 or MetaCyc_GHIY_403_MONOMER

5. ATP:4-methyl-5-(2-hydroxyethyl)-thiazole 2-phosphotransferase, EC 2.7.1.50
   H(+) + ADP + 4-methyl-5-(2-phosphonatooxyethyl)thiazole(2-) <=> ATP + 5-(2-hydroxyethyl)-4-methylthiazole  (intracellular)
   Genes: Chy400_0401 or MetaCyc_GHIY_405_MONOMER

6. Thiamin-triphosphate phosphohydrolase, EC 3.6.1.28
   Thiamin triphosphate + H2O <=> H(+) + Thiamine diphosphate + phosphate  (intracellular)
   Genes: Chy400_3321

7. ATP:thiamin-phosphate phosphotransferase, EC 2.7.4.16
   ATP + thiamine(1+) monophosphate(2-) <=> ADP + Thiamine diphosphate  (intracellular)

8. L-cysteine:[ThiI] sulfurtransferase, EC 2.8.1.7
   L-cysteine zwitterion + [Enzyme]-cysteine <=> L-alanine zwitterion + [Enzyme]-S-sulfanylcysteine  (intracellular)
   Genes: Chy400_1572 or Chy400_3752

9. ATP:4-amino-2-methyl-5-phosphomethylpyrimidine phosphotransferase, EC 2.7.4.7
   2-Methyl-4-amino-5-hydroxymethylpyrimidine diphosphate + ADP <=> ATP + 4-amino-2-methyl-5-phosphonatomethylpyrimidine(2-)  (intracellular)
   Genes: Chy400_0399 or MetaCyc_GHIY_403_MONOMER

10. 2-methyl-4-amino-5-hydroxymethylpyrimidine-diphosphate:4-methyl-5-(2-phosphoethyl)-thiazole 2-methyl-4-aminopyridine-5-methenyltransferase, EC 2.5.1.3
   H(+) + 2-Methyl-4-amino-5-hydroxymethylpyrimidine diphosphate + 4-methyl-5-(2-phosphonatooxyethyl)thiazole(2-) <=> diphosphate(3-) + thiamine(1+) monophosphate(2-)  (intracellular)
   Genes: Chy400_0400 or MetaCyc_GHIY_404_MONOMER

11. 1-Deoxy-D-xylulose-5-phosphate pyruvate-lyase (carboxylating), EC 2.2.1.7
   H(+) + pyruvate + D-glyceraldehyde 3-phosphate <=> CO(2) + 1-deoxy-D-xylulose 5-phosphate(2-)  (intracellular)

Subsystem: Thiamine metabolism